A KEGG organism pathway
Organism: Glaesserella parasuis SH03 (Prokaryotes > Bacteria > other Gammaproteobacteria > Glaesserella)
The steps and any description are KEGG's general ones. This genome's genes are matched to them by orthology.

Genes
* JL26_10310: UDP-phosphate N-acetylglucosaminyl 1-phosphate transferase [K02851; EC 2.7.8.33, 2.7.8.35]

This pathway is O-Antigen repeat unit biosynthesis - Glaesserella parasuis SH03.
KEGG pathway hpas00542
Class: Metabolism > Glycan biosynthesis and metabolism
